One subsystem of Path2Models BMID000000141779, a genome-scale metabolic model of Streptococcus pyogenes serotype M28 (strain MGAS6180): 8 reactions and 15 genes.
The model assigns no subsystems; reactions are grouped by the KEGG pathway of their KEGG reaction, so a group may be only a fragment of its pathway. Arrows are two-way because the pipeline did not curate directions.

reaction | equation | compartment | EC | gene rule | PMID
Acetyl-CoA:carbon-dioxide ligase (ADP-forming) | H(+) + malonyl-CoA(5-) + ADP + phosphate <-> acetyl-CoA(4-) + ATP + bicarbonate | intracellular | 6.4.1.2 | M28_Spy1473 or M28_Spy1474 or M28_Spy1475 or M28_Spy1477 | -
Acetyl-CoA:acetyl-CoA C-acetyltransferase | CoA + acetoacetyl-CoA(4-) <-> 2 acetyl-CoA(4-) | intracellular | 2.3.1.16, 2.3.1.9 | M28_Spy0117 or M28_Spy0420 or M28_Spy1385 | -
Acetoacetyl-CoA:acetate CoA-transferase | acetoacetate + acetyl-CoA(4-) <-> acetoacetyl-CoA(4-) + acetate | intracellular | 2.8.3.8 | M28_Spy0118 or M28_Spy1386 or M28_Spy1387 | -
ATP:propanoate phosphotransferase | ATP + propionate <-> propanoyl phosphate + ADP | intracellular | 2.7.2.1, 2.7.2.15 | M28_Spy0092 | -
propanoyl-CoA:phosphate propanoyltransferase | CoA + propanoyl phosphate <-> propionyl-CoA(4-) + phosphate | intracellular | 2.3.1.8, 2.3.1.n10 | M28_Spy0826 | -
propanoyl-CoA:formate C-propanoyltransferase | formate + propionyl-CoA(4-) <-> CoA + 2-oxobutanoate | intracellular | 2.3.1.54 | M28_Spy1557 or M28_Spy1730 | -
2-Hydroxybutyrate:NAD+ oxidoreductase | H(+) + NADH(2-) + 2-oxobutanoate <-> 2-hydroxybutyrate + NAD(+) | intracellular | 1.1.1.27 | M28_Spy0847 | -
Propane-1,3-diol:NAD+ 1-oxidoreductase | H(+) + NADH(2-) + propanal <-> propan-1-ol + NAD(+) | intracellular | 1.1.1.1, 1.1.1.202 | - | -

Subsystem: Propanoate metabolism